Cysteine and methionine metabolism in Anaeromyxobacter dehalogenans 2CP-1
Subsystem of KBase model GCF_000022145.1, a genome-scale metabolic model of Anaeromyxobacter dehalogenans 2CP-1. It holds 17 reactions and 18 genes.
The model file names no subsystems; reactions are grouped by the subsystem or pathway that their identifiers have in BiGG, VMH, KEGG or MetaCyc, so a group may be only a fragment of its pathway.

1. acetyl-CoA:L-serine O-acetyltransferase (rxn00423_c0), EC 2.3.1.30
   Acetyl-CoA + L-Serine => CoA + O-Acetyl-L-serine  (cytosol)
   Genes: A2CP1_RS13480

2. O3-acetyl-L-serine:hydrogen-sulfide 2-amino-2-carboxyethyltransferase (rxn00649_c0), EC 2.5.1.47, 2.5.1.65
   H2S + O-Acetyl-L-serine => Acetate + L-Cysteine  (cytosol)
   Genes: A2CP1_RS14385 and A2CP1_RS13485 and A2CP1_RS08200

3. O-Acetyl-L-homoserine succinate-lyase (adding cysteine) (rxn02302_c0), EC 2.5.1.48
   L-Cysteine + O-Acetyl-L-homoserine <=> Acetate + H+ + Cystathionine  (cytosol)
   Genes: A2CP1_RS16780 and A2CP1_RS09400

4. L-Cysteine hydrogen-sulfide-lyase (deaminating; pyruvate-forming) (rxn00566_c0), EC 4.1.99.1, 4.4.1.1, 4.4.1.28
   H2O + L-Cysteine => NH3 + Pyruvate + H+ + H2S  (cytosol)
   Genes: A2CP1_RS19385

5. O4-succinyl-L-homoserine:hydrogen sulfide S-(3-amino-3-carboxypropyl)transferase (rxn05957_c0), EC 2.5.1.-, 2.5.1.48
   H2S + O-Succinyl-L-homoserine => Succinate + Homocysteine  (cytosol)
   Genes: A2CP1_RS01105 and A2CP1_RS04880

6. 5-Methyltetrahydrofolate:L-homocysteine S-methyltransferase (rxn00693_c0), EC 2.1.1.13
   Homocysteine + 5-Methyltetrahydrofolate <=> L-Methionine + Tetrahydrofolate  (cytosol)
   Genes: A2CP1_RS00515 and A2CP1_RS10825

7. ATP:L-methionine S-adenosyltransferase (rxn00126_c0), EC 2.5.1.6
   H2O + ATP + L-Methionine => Phosphate + PPi + S-Adenosyl-L-methionine + H+  (cytosol)
   Genes: A2CP1_RS00865

8. L-methionine:oxidized-thioredoxin S-oxidoreductase (rxn06077_c0), EC 1.8.4.13, 1.8.4.14
   H2O + L-Methionine + trdox <=> L-Methionine S-oxide + trdrd  (cytosol)
   Genes: A2CP1_RS10405

9. O-acetyl-L-homoserine acetate-lyase (L-homocysteine forming) (rxn06078_c0)
   H2S2O3 + O-Acetyl-L-homoserine + trdrd => Acetate + H+ + Sulfite + Homocysteine + trdox  (cytosol)
   Genes: A2CP1_RS01105 and A2CP1_RS04880

10. S-Adenosyl-L-homocysteine hydrolase (rxn00141_c0), EC 3.3.1.1
   H2O + S-Adenosyl-homocysteine <=> Homocysteine + Adenosine  (cytosol)
   Genes: A2CP1_RS00875

11. O-acetyl-L-homoserine:hydrogen sulfide S-(3-amino-3-carboxypropyl)transferase (rxn00952_c0), EC 2.5.1.49, 4.2.99.10
   H2S + O-Acetyl-L-homoserine => Acetate + Homocysteine  (cytosol)
   Genes: A2CP1_RS04880 and A2CP1_RS01105

12. Methylthioadenosine methylthioribohydrolase (rxn01021_c0), EC 3.2.2.16, 3.2.2.9
   H2O + 5-Methylthioadenosine <=> Adenine + 5-Methylthio-D-ribose  (cytosol)
   Genes: A2CP1_RS07175

13. S-methyl-5'-thioadenosine:phosphate S-methyl-5-thio-alpha-D-ribosyl-transferase (rxn01022_c0), EC 2.4.2.28
   Phosphate + 5-Methylthioadenosine <=> Adenine + methylthioribose-1-phosphate  (cytosol)
   Genes: A2CP1_RS14025

14. S-Adenosyl-L-homocysteine homocysteinylribohydrolase (rxn00143_c0), EC 3.2.2.9
   H2O + S-Adenosyl-homocysteine <=> Adenine + S-Ribosylhomocysteine  (cytosol)
   Genes: A2CP1_RS07175

15. 5-Methylthio-5-deoxy-D-ribose-1-phosphate ketol-isomerase (rxn03057_c0), EC 5.3.1.23
   methylthioribose-1-phosphate <=> methylthioribulose-1-phosphate  (cytosol)
   Genes: A2CP1_RS21840

16. O-Succinyl-L-homoserine succinate-lyase (deaminating; 2-oxobutanoate-forming) (rxn00740_c0), EC 2.5.1.48, 4.3.1.-
   H2O + O-Succinyl-L-homoserine => NH3 + Succinate + H+ + 2-Oxobutyrate  (cytosol)
   Genes: A2CP1_RS16780 and A2CP1_RS09400

17. Acetyl-CoA:L-homoserine O-acetyltransferase (rxn01303_c0), EC 2.3.1.31
   Acetyl-CoA + L-Homoserine => CoA + O-Acetyl-L-homoserine  (cytosol)
   Genes: A2CP1_RS12865

Genes: A2CP1_RS13480, A2CP1_RS07175, A2CP1_RS14385, A2CP1_RS13485, A2CP1_RS08200, A2CP1_RS21840, A2CP1_RS14025, A2CP1_RS01105, A2CP1_RS04880, A2CP1_RS19385, A2CP1_RS00865, A2CP1_RS16780, A2CP1_RS09400, A2CP1_RS10405, A2CP1_RS12865, A2CP1_RS00515, A2CP1_RS10825, A2CP1_RS00875